Cofactor and Prosthetic Group Biosynthesis in Escherichia coli (genome 562.58213)
Subsystem of BiGGr 562_58213, a genome-scale metabolic model of Escherichia coli (genome 562.58213). It holds 145 reactions and 132 genes.
The model file names no subsystems; reactions are grouped by the subsystem or pathway that their identifiers have in BiGG, VMH, KEGG or MetaCyc, so a group may be only a fragment of its pathway.

reaction | equation | compartment | EC | gene rule | PMID
3,4-Dihydroxy-2-butanone-4-phosphate synthase | D-ribulose 5-phosphate(2-) -> (2S)-2-hydroxy-3-oxobutyl phosphate(2-) + formate + hydron | cytosol | 4.1.99.12 | KAMOBLFA_00665 | -
5-amino-6-(5-phosphoribosylamino)uracil reductase | 5-amino-6-(5-phospho-D-ribosylamino)uracil(2-) + hydron + NADPH(4-) -> 5-amino-6-(5-phosphoribitylamino)uracil(2-) + NADP(3-) | cytosol | 1.1.1.193 | KAMOBLFA_03293 | -
pyrimidine phosphatase | 5-amino-6-(5-phosphoribitylamino)uracil(2-) + H2O -> 5-amino-6-(D-ribitylamino)uracil + phosphate | cytosol | 3.1.3.-, 3.1.3.104 | KAMOBLFA_02915 or KAMOBLFA_04387 | -
glutathione oxidoreductase | glutathione disulfide(2-) + hydron + NADPH(4-) <-> 2 glutathionate(1-) + NADP(3-) | cytosol | 1.8.1.7 | KAMOBLFA_00217 | -
formaldehyde glutathione ligase (spontaneous) | formaldehyde + glutathionate(1-) <-> S-(hydroxymethyl)glutathione(1-) | cytosol | 4.4.1.22 | none (spontaneous) | -
formaldehyde dehydrogenase | S-(hydroxymethyl)glutathione(1-) + NAD(1-) <-> S-formylglutathionate(1-) + hydron + NADH(2-) | cytosol | 1.1.1, 1.1.1.284 | KAMOBLFA_03343 | -
S-Formylglutathione hydralase | S-formylglutathionate(1-) + H2O -> formate + glutathionate(1-) + hydron | cytosol | 3.1.2.12 | KAMOBLFA_01569 or KAMOBLFA_03344 | -
coproporphyrinogen oxidase (O2 required) | coproporphyrinogen III(4-) + 2 hydron + dioxygen -> 2 CO2 + 2 H2O + protoporphyrinogen(2-) | cytosol | 1.3.3.3 | KAMOBLFA_01307 | -
protoporphyrinogen oxidase (aerobic) | 1.5 dioxygen + protoporphyrinogen(2-) -> 3 H2O + protoporphyrinate | cytosol | 1.3.3.4 | KAMOBLFA_04336 | -
Ferrochelatase | iron(2+) + protoporphyrinate -> 2 hydron + ferroheme b(2-) | cytosol | 4.99.1.1 | KAMOBLFA_03233 or KAMOBLFA_01312 or KAMOBLFA_02739 | -
uroporphyrinogen decarboxylase (uroporphyrinogen III) | 4 hydron + uroporphyrinogen III(8-) -> 4 CO2 + coproporphyrinogen III(4-) | cytosol | 4.1.1.37 | KAMOBLFA_04174 | -
Oxygen Independent coproporphyrinogen-III oxidase | 2 (S)-S-adenosyl-L-methionine + coproporphyrinogen III(4-) -> 2 CO2 + 2 5'-deoxyadenosine + 2 L-methionine + protoporphyrinogen(2-) | cytosol | 1.3.98.3, 1.3.99.22 | KAMOBLFA_00208 and KAMOBLFA_04310 | -
5'-deoxyadenosine nuclosidase | 5'-deoxyadenosine + H2O -> 5-deoxy-D-ribose + adenine | cytosol | - | KAMOBLFA_03529 | -
protoporphyrinogen oxidase (anaerobic) | 3 fumarate(2-) + protoporphyrinogen(2-) -> protoporphyrinate + 3 succinate(2-) | cytosol | 1.3.3.4 | KAMOBLFA_04336 | -
thiamine-phosphate diphosphorylase | 4-amino-2-methyl-5-diphosphonatooxymethylpyrimidine(3-) + 4-methyl-5-(2-phosphonatooxyethyl)thiazole(2-) + hydron -> diphosphate(3-) + thiamine(1+) monophosphate(2-) | cytosol | 2.5.1.3 | KAMOBLFA_04178 | -
(L-seryl)adenylate synthase | ATP(4-) + hydron + L-serine <-> diphosphate(3-) + L-seryl-AMP | cytosol | - | KAMOBLFA_03155 | -
enterochelin synthase | 3 2,3-dihydroxybenzoyl 5'-adenylate(1-) + 3 L-seryl-AMP -> 6 adenosine 5'-monophosphate(2-) + enterobactin + 9 hydron | cytosol | - | KAMOBLFA_03159 | -
phosphopantothenoylcysteine decarboxylase | N-[(R)-4-phosphonatopantothenoyl]-L-cysteinate(3-) + hydron -> CO2 + D-pantetheine 4'-phosphate(2-) | cytosol | 4.1.1.36 | KAMOBLFA_00070 | -
pantetheine-phosphate adenylyltransferase | ATP(4-) + hydron + D-pantetheine 4'-phosphate(2-) -> 3'-dephospho-CoA(2-) + diphosphate(3-) | cytosol | 2.7.7.3 | KAMOBLFA_00075 | -
dephospho-CoA kinase | ATP(4-) + 3'-dephospho-CoA(2-) -> ADP(3-) + coenzyme A(4-) + hydron | cytosol | 2.7.1.24 | KAMOBLFA_03584 | -
ThDP adenylyl transferase | ADP(3-) + hydron + thiamine(1+) diphosphate(3-) -> adenosine thiamine triphosphate(2-) + phosphate | cytosol | 2.7.7 | - | -
o-succinylbenzoate-CoA ligase | ATP(4-) + coenzyme A(4-) + 2-succinatobenzoate -> adenosine 5'-monophosphate(2-) + diphosphate(3-) + 4-(2-carboxyphenyl)-4-oxobutanoyl-CoA(5-) | cytosol | 6.2.1.26 | KAMOBLFA_01462 | -
1,4-dihydroxy-2-napthoyl-CoA synthase | hydron + 4-(2-carboxyphenyl)-4-oxobutanoyl-CoA(5-) -> 1,4-dihydroxy-2-naphthoyl-CoA(4-) + H2O | cytosol | - | KAMOBLFA_01460 | -
1,4-dihydroxy-2-napthoyl-CoA thioesterase | 1,4-dihydroxy-2-naphthoyl-CoA(4-) + H2O -> coenzyme A(4-) + 1,4-dihydroxy-2-naphthoate + hydron | cytosol | - | KAMOBLFA_02095 | -
1,4-dihydroxy-2-naphthoate octaprenyltransferase | 1,4-dihydroxy-2-naphthoate + hydron + all-trans-octaprenyl diphosphate(3-) -> 2-demethylmenaquinol-8 + CO2 + diphosphate(3-) | cytosol | 2.5.1.74 | KAMOBLFA_04248 | -
S-adenosylmethione:2-demthylmenaquinole methyltransferase (menaquinone 8) | 2-demethylmenaquinol-8 + (S)-S-adenosyl-L-methionine -> S-adenosyl-L-homocysteine zwitterion + hydron + menaquinol-8 | cytosol | 2.1.1.163 | KAMOBLFA_04351 | -
nicotinamide-nucleotide adenylyltransferase | ATP(4-) + hydron + NMN(-) -> NAD(1-) + diphosphate(3-) | cytosol | 2.7.7.1, 2.7.7.18 | KAMOBLFA_03698 or KAMOBLFA_03104 | -
NAD kinase | ATP(4-) + NAD(1-) -> ADP(3-) + hydron + NADP(3-) | cytosol | 2.7.1.23 | KAMOBLFA_01145 | -
2,3-dihydro-2,3-dihydroxybenzoate dehydrogenase | 2,3-dihydroxy-2,3-dihydrobenzoate + NAD(1-) <-> 2,3-dihydroxybenzoate + hydron + NADH(2-) | cytosol | 1.3.1.28 | KAMOBLFA_03145 | -
2,3-dihydroxybenzoate adenylate synthase | 2,3-dihydroxybenzoate + ATP(4-) + hydron -> 2,3-dihydroxybenzoyl 5'-adenylate(1-) + diphosphate(3-) | cytosol | 2.7.7.58 | KAMOBLFA_03147 | -
1-deoxy-D-xylulose 5-phosphate synthase | glyceraldehyde 3-phosphate(2-) + hydron + pyruvate -> CO2 + 1-deoxy-D-xylulose 5-phosphate(2-) | cytosol | 2.2.1.7 | KAMOBLFA_03287 | -
1-deoxy-D-xylulose reductoisomerase | 1-deoxy-D-xylulose 5-phosphate(2-) + hydron + NADPH(4-) -> 2-C-methyl-D-erythritol 4-phosphate(2-) + NADP(3-) | cytosol | 1.1.1.267 | KAMOBLFA_03517 | -
2-C-methyl-D-erythritol 4-phosphate cytidylyltransferase | 2-C-methyl-D-erythritol 4-phosphate(2-) + CTP(4-) + hydron -> 4-CDP-2-C-methyl-D-erythritol(2-) + diphosphate(3-) | cytosol | 2.7.7.60 | KAMOBLFA_01014 | -
4-(cytidine 5'-diphospho)-2-C-methyl-D-erythritol kinase | 4-CDP-2-C-methyl-D-erythritol(2-) + ATP(4-) -> 4-CDP-2-C-methyl-D-erythritol 2-phosphate(4-) + ADP(3-) + hydron | cytosol | 2.7.1.148 | KAMOBLFA_02471 | -
2-C-methyl-D-erythritol 2,4-cyclodiphosphate synthase | 4-CDP-2-C-methyl-D-erythritol 2-phosphate(4-) -> 2-C-methyl-D-erythritol 2,4-cyclic diphosphate(2-) + cytidine 5'-monophosphate(2-) | cytosol | 4.6.1.12 | KAMOBLFA_01015 | -
nicotinate-nucleotide diphosphorylase (carboxylating) | 2 hydron + 5-O-phosphonato-alpha-D-ribofuranosyl diphosphate(5-) + quinolinate(2-) -> CO2 + nicotinate D-ribonucleotide(2-) + diphosphate(3-) | cytosol | 2.4.2.19 | KAMOBLFA_03579 | -
Nicotinate-nucleotide dimethylbenzimidazole phosphoribosyltransferase | 5,6-dimethylbenzimidazole + nicotinate D-ribonucleotide(2-) -> alpha-ribazole 5'-phosphate(2-) + hydron + nicotinate | cytosol | 2.4.2.21 | KAMOBLFA_01749 | -
alpha-ribazole 5-phosphate phosphatase | alpha-ribazole 5'-phosphate(2-) + H2O -> phosphate + alpha-ribazole | cytosol | 3.1.3.73 | KAMOBLFA_03105 | -
Adenosylcobalamin 5'-phosphate synthase | adenosylcobinamide guanosyl diphosphate(1-) + alpha-ribazole -> cobamamide + guanosine 5'-monophosphate(2-) + hydron | cytosol | 2.7.8.26 | KAMOBLFA_01748 | -
cob(I)alamin adenosyltransferase | ATP(4-) + cob(I)alamin(1-) + hydron <-> cobamamide + triphosphate(4-) | cytosol | 2.5.1.17 | KAMOBLFA_02406 | -
Cobinamide adenyltransferase | ATP(4-) + cobinamide + hydron <-> adenosylcobinamide + triphosphate(4-) | cytosol | 2.5.1.17 | KAMOBLFA_02406 | -
Adenosyl cobinamide kinase | adenosylcobinamide + ATP(4-) -> adenosylcobinamide phosphate(1-) + ADP(3-) + hydron | cytosol | 2.7.1.156 | KAMOBLFA_01747 | -
Adenosyl cobinamide phosphate guanyltransferase | adenosylcobinamide phosphate(1-) + GTP(4-) + hydron -> adenosylcobinamide guanosyl diphosphate(1-) + diphosphate(3-) | cytosol | 2.7.7.62 | KAMOBLFA_01747 | -
Octaprenyl-hydroxybenzoate decarboxylase | 4-hydroxy-3-octaprenylbenzoate + hydron -> 2-octaprenylphenol + CO2 | cytosol | 4.1.1.98 | KAMOBLFA_01414 | -
2-Octaprenylphenol hydroxylase (anaerobic) | 2-octaprenylphenol + 2 ATP(4-) + 3 H2O + NAD(1-) -> 3-(all-trans-octaprenyl)benzene-1,2-diol + 2 ADP(3-) + 3 hydron + NADH(2-) + 2 phosphate | cytosol | - | - | -
2-octaprenyl-6-hydroxyphenol methylase | 3-(all-trans-octaprenyl)benzene-1,2-diol + (S)-S-adenosyl-L-methionine -> 2-methoxy-6-(all-trans-octaprenyl)phenol + S-adenosyl-L-homocysteine zwitterion + hydron | cytosol | 2.1.1.222 | KAMOBLFA_01492 | -
2-octaprenyl-6-methoxyphenol hydroxylase (NADPH) | 2-methoxy-6-(all-trans-octaprenyl)phenol + hydron + NADPH(4-) + dioxygen -> 6-methoxy-2-octaprenylhydroquinone + H2O + NADP(3-) | cytosol | - | KAMOBLFA_00859 | -
2-Octaprenyl-6-methoxy-benzoquinol methylase | 6-methoxy-2-octaprenylhydroquinone + (S)-S-adenosyl-L-methionine -> 5-methoxy-2-methyl-3-octaprenylhydroquinone + S-adenosyl-L-homocysteine zwitterion + hydron | cytosol | 2.1.1.201 | KAMOBLFA_04351 | -
2-Octaprenyl-3-methyl-6-methoxy-1,4-benzoquinol hydroxylase (anaerobic) | 5-methoxy-2-methyl-3-octaprenylhydroquinone + 2 ATP(4-) + 3 H2O + NAD(1-) -> 3-demethylubiquinol-8 + 2 ADP(3-) + 3 hydron + NADH(2-) + 2 phosphate | cytosol | - | - | -
3-Dimethylubiquinonol 3-methyltransferase | 3-demethylubiquinol-8 + (S)-S-adenosyl-L-methionine -> S-adenosyl-L-homocysteine zwitterion + hydron + ubiquinol-8 | cytosol | 2.1.1.64 | KAMOBLFA_01492 | -
1-hydroxy-2-methyl-2-(E)-butenyl 4-diphosphate reductase (dmpp) | (2E)-4-hydroxy-3-methylbut-2-enyl diphosphate(3-) + hydron + NADH(2-) -> prenyl diphosphate(3-) + H2O + NAD(1-) | cytosol | 1.17.1.2 | KAMOBLFA_03659 | -
dimethylallyltranstransferase | prenyl diphosphate(3-) + isopentenyl diphosphate(3-) -> geranyl diphosphate(3-) + diphosphate(3-) | cytosol | 2.5.1.1 | KAMOBLFA_03286 | -
geranyltranstransferase | geranyl diphosphate(3-) + isopentenyl diphosphate(3-) -> 2-trans,6-trans-farnesyl diphosphate(3-) + diphosphate(3-) | cytosol | 2.5.1.10 | KAMOBLFA_03286 | -
Undecaprenyl diphosphate synthase | 2-trans,6-trans-farnesyl diphosphate(3-) + 8 isopentenyl diphosphate(3-) -> 8 diphosphate(3-) + ditrans,polycis-undecaprenyl diphosphate(3-) | cytosol | 2.5.1, 2.5.1.31, 2.5.1. | KAMOBLFA_03516 | -
Octaprenyl pyrophosphate synthase | 2-trans,6-trans-farnesyl diphosphate(3-) + 5 isopentenyl diphosphate(3-) -> all-trans-octaprenyl diphosphate(3-) + 5 diphosphate(3-) | cytosol | 2.5.1.90 | KAMOBLFA_00528 | -
Hydroxybenzoate octaprenyltransferase | 4-hydroxybenzoate + all-trans-octaprenyl diphosphate(3-) -> 4-hydroxy-3-octaprenylbenzoate + diphosphate(3-) | cytosol | 2.5.1.39 | KAMOBLFA_04123 | -
isopentenyl-diphosphate D-isomerase | isopentenyl diphosphate(3-) <-> prenyl diphosphate(3-) | cytosol | 5.3.3.2 | KAMOBLFA_00876 | -
NAD nucleosidase | H2O + NAD(1-) -> ADP-D-ribose(2-) + hydron + nicotinamide | cytosol | 3.2.2.5, 3.2.2.6, 3.5.1.- | - | -
1-hydroxy-2-methyl-2-(E)-butenyl 4-diphosphate reductase (ipdp) | (2E)-4-hydroxy-3-methylbut-2-enyl diphosphate(3-) + hydron + NADH(2-) -> H2O + isopentenyl diphosphate(3-) + NAD(1-) | cytosol | 1.17.1.2 | KAMOBLFA_03659 | -
Pyridoxine 5'-phosphate synthase | 1-deoxy-D-xylulose 5-phosphate(2-) + NAD(1-) + 4-(phosphonatooxy)-L-threonine(2-) -> CO2 + 2 H2O + hydron + NADH(2-) + pyridoxine 5'-phosphate(2-) + phosphate | cytosol | - | KAMOBLFA_01200 and KAMOBLFA_03632 | -
diaminohydroxyphosphoribosylaminopryrimidine deaminase (25drapp) | 2,5-diamino-6-(1-D-ribosylamino)pyrimidin-4(3H)-one 5'-phosphate(2-) + H2O + hydron -> 5-amino-6-(5-phospho-D-ribosylamino)uracil(2-) + ammonium | cytosol | 3.5.4.26 | KAMOBLFA_03293 | -
aspartate 1-decarboxylase | L-aspartate(1-) + hydron -> beta-alanine + CO2 | cytosol | 4.1.1.11, 4.1.1.15 | KAMOBLFA_03557 | -
pantothenate synthase | beta-alanine + ATP(4-) + (R)-pantoate -> adenosine 5'-monophosphate(2-) + hydron + (R)-pantothenate + diphosphate(3-) | cytosol | 6.3.2.1 | KAMOBLFA_03555 | -
Biotin sulfoxide reductase | biotinate sulfoxide(1-) + hydron + NADPH(4-) -> biotinate + H2O + NADP(3-) | cytosol | 1.-.-.- | KAMOBLFA_00152 | -
NADP phosphatase | H2O + NADP(3-) -> NAD(1-) + phosphate | cytosol | 3.1.3.-, 3.1.3.1, 3.1.3.2 | - | -
Erythrose 4-phosphate dehydrogenase | D-erythrose 4-phosphate(2-) + H2O + NAD(1-) <-> 4-O-phosphonato-D-erythronate(3-) + 2 hydron + NADH(2-) | cytosol | 1.2.1.72 | KAMOBLFA_00843 or KAMOBLFA_02000 or KAMOBLFA_02313 | -
Erythronate 4-phosphate (4per) dehydrogenase | 4-O-phosphonato-D-erythronate(3-) + NAD(1-) <-> hydron + NADH(2-) + (R)-3-hydroxy-2-oxo-4-(phosphonatoooxy)butanoate | cytosol | 1.1.1.290 | KAMOBLFA_01405 | -
Biotin sulfoxide reductase | biotinate sulfoxide(1-) + hydron + NADH(2-) -> biotinate + H2O + NAD(1-) | cytosol | - | KAMOBLFA_00152 | -
pyridoxine 5'-phosphate oxidase (anaerboic | NAD(1-) + pyridoxine 5'-phosphate(2-) -> hydron + NADH(2-) + pyridoxal 5'-phosphate(2-) | cytosol | - | - | -
flavin reductase | hydron + NADPH(4-) + riboflavin -> NADP(3-) + 1,5-dihydroriboflavin | cytosol | 1.5.1.30, 1.5.1.41 | KAMOBLFA_04342 or (KAMOBLFA_01004 and KAMOBLFA_01005) | -
dihydrofolate reductase | dihydrofolate(2-) + hydron + NADPH(4-) <-> NADP(3-) + (6S)-5,6,7,8-tetrahydrofolate(2-) | cytosol | 1.5.1.3 | KAMOBLFA_02175 or KAMOBLFA_03638 | -
2-dehydropantoate 2-reductase | 2-dehydropantoate + hydron + NADPH(4-) -> NADP(3-) + (R)-pantoate | cytosol | 1.1.1.169 | KAMOBLFA_03282 or KAMOBLFA_04425 | -
flavin reductase (NAD) | hydron + NADH(2-) + riboflavin -> NAD(1-) + 1,5-dihydroriboflavin | cytosol | 1.5.1.36, 1.5.1.41 | KAMOBLFA_04342 | -
7-cyano-7-deazaguanine reductase | 3 hydron + 2 NADPH(4-) + 7-cyano-7-deazaguanine -> 2 NADP(3-) + 7-ammoniomethyl-7-deazaguanine | cytosol | 1.7.1.13 | KAMOBLFA_03935 | -
7-deaza-7-carboxyguanine synthase | 5,6,7,8-tetrahydropterin-6-carboxylate + hydron -> 7-carboxylato-7-deazaguanine + ammonium | cytosol | 4.3.99.3 | - | -
7-cyano-7-carbaguanine synthase | ATP(4-) + 7-carboxylato-7-deazaguanine + ammonium -> ADP(3-) + H2O + hydron + phosphate + 7-cyano-7-deazaguanine | cytosol | 6.3.4.20 | KAMOBLFA_03263 | -
Dihydromonapterin reductase | 7,8-dihydromonapterin + hydron + NADPH(4-) -> NADP(3-) + tetrahydromonapterin | cytosol | - | KAMOBLFA_02175 | -
2-succinyl-5-enolpyruvyl-6-hydroxy-3-cyclohexene-1-carboxylate synthase | 2-oxoglutarate(2-) + hydron + isochorismate(2-) -> (1R,2S,5S,6S)-2-(3-carboxylatopropanoyl)-5-[(1-carboxylatovinyl)oxy]-6-hydroxycyclohex-3-ene-1-carboxylate + CO2 | cytosol | 2.2.1.9 | KAMOBLFA_01458 | -
2-succinyl-6-hydroxy-2,4-cyclohexadiene 1-carboxylate synthase | (1R,2S,5S,6S)-2-(3-carboxylatopropanoyl)-5-[(1-carboxylatovinyl)oxy]-6-hydroxycyclohex-3-ene-1-carboxylate -> (1R,6R)-2-(3-carboxylatopropanoyl)-6-hydroxycyclohexa-2,4-diene-1-carboxylate + pyruvate | cytosol | 4.2.99.20 | KAMOBLFA_01459 | -
O-succinylbenzoate-CoA synthase | (1R,6R)-2-(3-carboxylatopropanoyl)-6-hydroxycyclohexa-2,4-diene-1-carboxylate -> H2O + 2-succinatobenzoate | cytosol | 4.2.1.113 | KAMOBLFA_01461 | -
2-Octaprenyl-3-methyl-6-methoxy-1,4-benzoquinol hydroxylase (NADPHl) | 5-methoxy-2-methyl-3-octaprenylhydroquinone + hydron + NADPH(4-) + dioxygen -> 3-demethylubiquinol-8 + H2O + NADP(3-) | cytosol | - | KAMOBLFA_03088 | -
2-Octaprenylphenol hydroxylase (NADPH) | 2-octaprenylphenol + hydron + NADPH(4-) + dioxygen -> 3-(all-trans-octaprenyl)benzene-1,2-diol + H2O + NADP(3-) | cytosol | - | KAMOBLFA_00860 | -
alanine transaminase | L-alanine + pyridoxal 5'-phosphate(2-) -> pyridoxamine 5'-phosphate(1-) + pyruvate | cytosol | - | KAMOBLFA_02868 or KAMOBLFA_01213 | -
pyridoxamine 5'-phosphate oxidase | H2O + dioxygen + pyridoxamine 5'-phosphate(1-) -> hydrogen peroxide + ammonium + pyridoxal 5'-phosphate(2-) | cytosol | 1.4.3.5 | KAMOBLFA_02143 | -
D-alanine transaminase | D-alanine + pyridoxal 5'-phosphate(2-) -> pyridoxamine 5'-phosphate(1-) + pyruvate | cytosol | - | KAMOBLFA_01213 or KAMOBLFA_02868 | -
hypothetical enyme | H2O + pyridoxamine 5'-phosphate(1-) -> phosphate + pyridoxaminium(1+) | cytosol | 3.1.3.74 | - | -
Pyridoxal 5-phosphate phosphatase | H2O + pyridoxal 5'-phosphate(2-) -> phosphate + pyridoxal | cytosol | 3.1.3.74 | KAMOBLFA_03261 or KAMOBLFA_04373 or KAMOBLFA_02992 or KAMOBLFA_03079 | -
O-Phospho-4-hydroxy-L-threonine:2-oxoglutarate aminotransferase | L-glutamate(1-) + (R)-3-hydroxy-2-oxo-4-(phosphonatoooxy)butanoate <-> 2-oxoglutarate(2-) + 4-(phosphonatooxy)-L-threonine(2-) | cytosol | 2.6.1.52 | KAMOBLFA_02834 | -
pantothenate kinase | ATP(4-) + (R)-pantothenate -> (R)-4'-phosphonatopantothenate(3-) + ADP(3-) + hydron | cytosol | 2.7.1.33 | KAMOBLFA_04196 | -
Pyridoxine 5-phosphate phosphatase | H2O + pyridoxine 5'-phosphate(2-) -> phosphate + pyridoxine | cytosol | 3.1.3.74 | KAMOBLFA_02992 | -
pyridoxine kinase | ATP(4-) + pyridoxine -> ADP(3-) + hydron + pyridoxine 5'-phosphate(2-) | cytosol | 2.7.1.35 | KAMOBLFA_01322 | -
pyridoxine 5'-phosphate oxidase | dioxygen + pyridoxine 5'-phosphate(2-) -> hydrogen peroxide + pyridoxal 5'-phosphate(2-) | cytosol | 1.4.3.5 | KAMOBLFA_02143 | -
nicotinamidase | H2O + nicotinamide -> nicotinate + ammonium | cytosol | 3.5.1.19 | KAMOBLFA_02011 | -
nicotinic acid mononucleotide pyrophosphorylase | ATP(4-) + H2O + nicotinate + 5-O-phosphonato-alpha-D-ribofuranosyl diphosphate(5-) -> ADP(3-) + nicotinate D-ribonucleotide(2-) + phosphate + diphosphate(3-) | cytosol | 6.3.4.21 | KAMOBLFA_02809 | -
thiazole phosphate synthesis | ATP(4-) + L-cysteine zwitterion + 1-deoxy-D-xylulose 5-phosphate(2-) + L-tyrosine -> p-hydroxybenzyl alcohol + 4-methyl-5-(2-phosphonatooxyethyl)thiazole(2-) + L-alanine + adenosine 5'-monophosphate(2-) + CO2 + H2O + hydron + diphosphate(3-) | cytosol | - | KAMOBLFA_00605 | -
triphosphoribosyl-dephospho-CoA synthase | ATP(4-) + 3'-dephospho-CoA(2-) -> 2'-(5-triphosphoribosyl)-3'-dephospho-CoA(6-) + adenine | cytosol | 2.4.2.52 | KAMOBLFA_03129 | -
thiamine-phosphate kinase | ATP(4-) + thiamine(1+) monophosphate(2-) -> ADP(3-) + thiamine(1+) diphosphate(3-) | cytosol | 2.7.4.16 | KAMOBLFA_03290 | -
thiamin pyrophosphatase | H2O + thiamine(1+) diphosphate(3-) -> hydron + phosphate + thiamine(1+) monophosphate(2-) | cytosol | 3.6.1, 3.6.1.-, 3.6.1.15 | KAMOBLFA_02567 | -
riboflavin synthase | 2 6,7-dimethyl-8-(1-D-ribityl)lumazine -> 5-amino-6-(D-ribitylamino)uracil + riboflavin | cytosol | 2.5.1.9 | KAMOBLFA_02119 | -
hydroxymethylpyrimidine kinase (ATP) | 4-amino-5-hydroxymethyl-2-methylpyrimidine + ATP(4-) -> 4-amino-2-methyl-5-phosphonatooxymethylpyrimidine(2-) + ADP(3-) + hydron | cytosol | 2.7.1.49 | KAMOBLFA_01628 or KAMOBLFA_01322 | -
phosphomethylpyrimidine kinase | 4-amino-2-methyl-5-phosphonatooxymethylpyrimidine(2-) + ATP(4-) -> 4-amino-2-methyl-5-diphosphonatooxymethylpyrimidine(3-) + ADP(3-) | cytosol | 2.7.4.7 | KAMOBLFA_01628 | -
2-Methyl-4-amino-5-hydroxymethylpyrimidine diphosphatase | 4-amino-2-methyl-5-diphosphonatooxymethylpyrimidine(3-) + H2O -> 4-amino-2-methyl-5-phosphonatooxymethylpyrimidine(2-) + hydron + phosphate | cytosol | - | KAMOBLFA_03261 or KAMOBLFA_02567 | -
isochorismate synthase | chorismate(2-) <-> isochorismate(2-) | cytosol | 5.4.4.2 | KAMOBLFA_01457 | -
isochorismatase | H2O + isochorismate(2-) -> 2,3-dihydroxy-2,3-dihydrobenzoate + pyruvate | cytosol | 3.3.2.1 | KAMOBLFA_03146 | -
glutamate-1-semialdehyde aminotransferase | (S)-4-amino-5-oxopentanoic acid <-> 5-aminolevulinic acid | cytosol | 5.4.3.8 | KAMOBLFA_03534 | -
porphobilinogen synthase | 2 5-aminolevulinic acid -> 2 H2O + hydron + porphobilinogen(1-) | cytosol | 4.2.1.24 | KAMOBLFA_03334 | -
hydroxymethylbilane synthase | H2O + 4 porphobilinogen(1-) -> preuroporphyrinogen(8-) + 4 ammonium | cytosol | 2.5.1.61, 4.3.1.8 | KAMOBLFA_04395 | -
uroporphyrinogen-III synthase | preuroporphyrinogen(8-) -> H2O + uroporphyrinogen III(8-) | cytosol | 4.2.1.75 | KAMOBLFA_04396 | -
uroporphyrinogen methyltransferase | 2 (S)-S-adenosyl-L-methionine + uroporphyrinogen III(8-) -> 2 S-adenosyl-L-homocysteine zwitterion + precorrin-2(7-) + hydron | cytosol | 2.1.1.107 | KAMOBLFA_00345 | -
4-amino-4-deoxychorismate synthase | chorismate(2-) + L-glutamine -> 4-amino-4-deoxychorismate(1-) + L-glutamate(1-) | cytosol | 2.6.1.85 | KAMOBLFA_01973 and KAMOBLFA_00353 | -
4-aminobenzoate synthase | 4-amino-4-deoxychorismate(1-) -> 4-aminobenzoate + hydron + pyruvate | cytosol | 4.1.3.38 | KAMOBLFA_02605 or KAMOBLFA_04124 | -
dihydropteroate synthase | 4-aminobenzoate + (2-amino-4-hydroxy-7,8-dihydropteridin-6-yl)methyl diphosphate(3-) -> 7,8-dihydropteroate + diphosphate(3-) | cytosol | 2.5.1.15 | KAMOBLFA_00538 | -
dihydrofolate synthase | ATP(4-) + 7,8-dihydropteroate + L-glutamate(1-) -> ADP(3-) + dihydrofolate(2-) + hydron + phosphate | cytosol | 6.3.2.12, 6.3.2.17 | KAMOBLFA_01410 | -
p-aminobenzoyl-glutamate hydrolase | N-(4-aminobenzoyl)-L-glutamate + H2O <-> 4-aminobenzoate + L-glutamate(1-) | cytosol | - | GAP | -
gamma-glutamylcysteine synthetase | ATP(4-) + L-cysteine zwitterion + L-glutamate(1-) -> ADP(3-) + L-gamma-glutamyl-L-cysteinate(1-) + hydron + phosphate | cytosol | 6.3.2.2 | KAMOBLFA_01085 | -
glutathione synthetase | ATP(4-) + L-gamma-glutamyl-L-cysteinate(1-) + glycine -> ADP(3-) + glutathionate(1-) + hydron + phosphate | cytosol | 6.3.2.3 | KAMOBLFA_00819 | -
nicotinamide-nucleotide amidase | H2O + NMN(-) -> ammonium + nicotinate D-ribonucleotide(2-) | cytosol | 3.5.1.42 | KAMOBLFA_01075 | -
NAD synthase (nh3) | ATP(4-) + deamido-NAD(2-) + ammonium -> adenosine 5'-monophosphate(2-) + hydron + NAD(1-) + diphosphate(3-) | cytosol | 6.3.1.5, 6.3.5.1 | KAMOBLFA_02042 | -
1-Deoxy-D-xylulose kinase | ATP(4-) + 1-deoxy-D-xylulose -> ADP(3-) + 1-deoxy-D-xylulose 5-phosphate(2-) + hydron | cytosol | 2.7.1 | KAMOBLFA_00139 | -
3-methyl-2-oxobutanoate hydroxymethyltransferase | 3-methyl-2-oxobutanoate + H2O + (6R)-5,10-methylenetetrahydrofolate(2-) -> 2-dehydropantoate + (6S)-5,6,7,8-tetrahydrofolate(2-) | cytosol | 2.1.2.11 | KAMOBLFA_03554 | -
thiamine kinase | ATP(4-) + thiamine(1+) -> ADP(3-) + hydron + thiamine(1+) monophosphate(2-) | cytosol | 2.7.1.89 | KAMOBLFA_02595 | -
Chorismate pyruvate lyase | chorismate(2-) -> 4-hydroxybenzoate + pyruvate | cytosol | 4.1.3.40 | KAMOBLFA_04124 or KAMOBLFA_02605 | -
L-aspartate oxidase | L-aspartate(1-) + ubiquinone-8 -> hydron + iminoaspartate + ubiquinol-8 | cytosol | - | KAMOBLFA_01190 | -
quinolinate synthase | glycerone phosphate(2-) + iminoaspartate -> 2 H2O + phosphate + quinolinate(2-) | cytosol | 2.5.1.72 | KAMOBLFA_03008 | -
L-aspartate oxidase | L-aspartate(1-) + fumarate(2-) -> hydron + iminoaspartate + succinate(2-) | cytosol | 1.5.99 | KAMOBLFA_01190 | -
L-aspartate oxidase | L-aspartate(1-) + menaquinone-8 -> hydron + iminoaspartate + menaquinol-8 | cytosol | - | KAMOBLFA_01190 | -
L-aspartate oxidase | L-aspartate(1-) + dioxygen -> hydrogen peroxide + hydron + iminoaspartate | cytosol | 1.4.3.16 | KAMOBLFA_01190 | -
2,3-dihydroxybenzoylserine hydrolase | N-(2,3-dihydroxybenzoyl)-L-serinate + H2O -> 2,3-dihydroxybenzoate + L-serine | cytosol | - | - | -
NMN nucleosidase | H2O + NMN(-) -> hydron + nicotinamide + D-ribofuranose 5-phosphate(2-) | cytosol | 3.2.2.14 | - | -
adenosylmethionine-8-amino-7-oxononanoate transaminase | (8S)-8-amino-7-oxononanoic acid zwitterion + (S)-S-adenosyl-L-methionine <-> S-adenosyl-4-methylthio-2-oxobutanoate + (7R,8S)-7,8-diammoniononanoate | cytosol | 2.6.1.62 | KAMOBLFA_02983 | -
dethiobiotin synthase | ATP(4-) + CO2 + (7R,8S)-7,8-diammoniononanoate -> ADP(3-) + (4R,5S)-dethiobiotin(1-) + 3 hydron + phosphate | cytosol | 6.3.3.3 | KAMOBLFA_02979 | -
glutathione hydralase (periplasmic) | glutathionate(1-) + H2O -> L-cysteinylglycine zwitterion + L-glutamate(1-) | periplasm | 3.4.19, 3.4.19.13 | KAMOBLFA_00264 | -
Malonyl-CoA methyltransferase | (S)-S-adenosyl-L-methionine + malonyl-CoA(5-) -> S-adenosyl-L-homocysteine zwitterion + malonyl-CoA methyl ester(4-) | cytosol | - | KAMOBLFA_02980 | -
tyrosine lyase | (S)-S-adenosyl-L-methionine + NADPH(4-) + L-tyrosine -> p-cresol + 5'-deoxyadenosine + dehydroglycinate + hydron + L-methionine + NADP(3-) | cytosol | 4.1.99.19 | KAMOBLFA_04181 | -
carboxy-S-adenosyl-L-methionine synthase | (S)-S-adenosyl-L-methionine + prephenate(2-) -> S-adenosyl-S-carboxymethyl-L-homocysteine dizwitterion + H2O + keto-phenylpyruvate | cytosol | - | KAMOBLFA_01915 | -
4-Hydroxy-L-threonine kinase | 4-hydroxy-L-threonine + ATP(4-) -> ADP(3-) + hydron + 4-(phosphonatooxy)-L-threonine(2-) | cytosol | 2.7.1 | KAMOBLFA_03682 | -
GTP cyclohydrolase II (25drapp) | GTP(4-) + 3 H2O -> 2,5-diamino-6-(1-D-ribosylamino)pyrimidin-4(3H)-one 5'-phosphate(2-) + formate + 2 hydron + diphosphate(3-) | cytosol | 3.5.4.25 | KAMOBLFA_02397 | -
GTP diphosphokinase | ATP(4-) + GTP(4-) -> adenosine 5'-monophosphate(2-) + guanosine 3'-diphosphate 5'-triphosphate(7-) + hydron | cytosol | 2.7.6.5 | KAMOBLFA_00977 | -
guanosine 3'-diphosphate 5'-triphosphate 3'-diphosphatase | guanosine 3'-diphosphate 5'-triphosphate(7-) + H2O -> GTP(4-) + diphosphate(3-) | cytosol | 3.1.7.2 | KAMOBLFA_00059 | -
GTP cyclohydrolase I | GTP(4-) + H2O -> 7,8-dihydroneopterin 3'-triphosphate(4-) + formate + hydron | cytosol | 3.5.4.16 | KAMOBLFA_01570 | -
Dihydroneopterin triphosphate pyrophosphatase | 7,8-dihydroneopterin 3'-triphosphate(4-) + H2O -> 7,8-dihydroneopterin 3'-phosphate(2-) + hydron + diphosphate(3-) | cytosol | 3.6.1.67 | KAMOBLFA_01920 or KAMOBLFA_03587 | -
dihydroneopterin triphosphate 2'-epimerase | 7,8-dihydroneopterin 3'-triphosphate(4-) <-> 7,8-dihydromonapterin 3-triphosphate(4-) | cytosol | 5.1.99. | KAMOBLFA_01422 | -
6-carboxy-5,6,7,8-tetrahydropterin synthase | 7,8-dihydroneopterin 3'-triphosphate(4-) + H2O -> acetaldehyde + 5,6,7,8-tetrahydropterin-6-carboxylate + hydron + triphosphate(4-) | cytosol | 4.1.2.50 | KAMOBLFA_01003 | -
guanosine-3',5'-bis(diphosphate) 3'-diphosphatase | H2O + guanosine 3',5'-bis(diphosphate)(6-) -> GDP(3-) + diphosphate(3-) | cytosol | 3.1.7.2 | KAMOBLFA_00059 | -
GDP diphosphokinase | ATP(4-) + GDP(3-) -> adenosine 5'-monophosphate(2-) + hydron + guanosine 3',5'-bis(diphosphate)(6-) | cytosol | 2.7.6.5 | KAMOBLFA_00977 or KAMOBLFA_00059 | -